AGORA2 Bacillus mycoides VD078, a genome-scale metabolic model of Bacillus mycoides VD078: subsystems with one or two reactions

D-Arginine and D-ornithine metabolism
- 2-Oxocarboxylate + D-arginine ⇌ 5-Guanidino-2-oxopentanoate + D-Amino acid + H+ in the cytosol. D-Arginine:2-oxoglutarate aminotransferase, encoded by WP_002168469.1 or WP_002167373.1.
- 2-Oxocarboxylate + D-ornithinium(1+) ⇌ 5-amino-2-oxopentanoic acid + D-Amino acid + H+ in the cytosol. D-Ornithine:2-oxoglutarate aminotransferase, encoded by WP_002168469.1 or WP_002167373.1.

Toluene degradation
- (Hydroxymethylphenyl)succinyl-CoA + NAD+ ⇌ Benzoylsuccinyl-CoA + H+ + NADH in the cytosol. (3S)-3-Hydroxyacyl-CoA:NAD+ oxidoreductase, encoded by WP_002015954.1 or III_RS02590.
- 4-Methylmuconolactone ⇌ 3-Methylmuconolactone in the cytosol. 4-Carboxymethyl-4-methylbut-2-en-1,4-olide methylmutase, encoded by WP_002010008.1.

Carbon fixation pathways in prokaryotes
- 3-hydroxypropanoyl-CoA(4-) ⇌ H2O + acryloyl-CoA(4-) in the cytosol. 3-Hydroxypropionyl-CoA hydro-lyase, encoded by WP_002168018.1 or WP_002015489.1 or WP_002010905.1 or WP_002129189.1 or WP_002032823.1 or WP_002088868.1 or III_RS05020.
- 3-hydroxypropanoyl-CoA(4-) + ADP + phosphate ⇌ 3-hydroxypropionate + ATP + CoA in the cytosol. 3-Hydroxypropionyl-CoA Synthatase, encoded by WP_002168444.1 or III_RS15545.

Caprolactam degradation
- N-(6-Aminohexanoyl)-6-aminohexanoate + H2O ⇌ 2 6-Aminohexanoate in the cytosol. N-(6-Aminohexanoyl)-6-aminohexanoate amidohydrolase, encoded by WP_002167878.1.

Glycine, serine and threonine metabolism
- 2-Aminobut-2-enoate + H2O ⇌ 2-Oxobutanoate + Ammonium in the cytosol. 2-Aminobut-2-enoate aminohydrolase (spontaneous), encoded by WP_002168038.1.

Steroid metabolism
- Acetyl-CoA + cortisol ⇌ CoA + Hydrocortisone acetate in the cytosol. Acetyl-CoA:cortisol O-acetyltransferase, encoded by WP_002169329.1.
- 25(S)-trihydroxycoprostanoyl-CoA + NAD+ ⇌ 3a,7a-Dihydroxy-5b-24-oxocholestanoyl-CoA + H+ + NADH in the cytosol. 3alpha,7alpha,24-trihydroxy-5beta-cholestanoyl-CoA oxidoreductase (NAD), encoded by WP_002015954.1 or III_RS02590.

Tropane, piperidine and pyridine alkaloid biosynthesis
- Acetyl-CoA + Pseudotropine ⇌ Acetylpseudotropine + CoA in the cytosol. acetyl-CoA:pseudotropine O-acetyltransferase, encoded by WP_002167696.1 or III_RS06690.
- Acyl coenzyme A + Pseudotropine ⇌ CoA + H+ + O-Acylpseudotropine in the cytosol. acyl-CoA:pseudotropine O-acyltransferase, encoded by III_RS06690 or WP_002167696.1.

Phosphonate and phosphinate metabolism
- (2-Aminoethyl)phosphonate + Pyruvate → L-alanine + Phosphonoacetaldehyde in the cytosol. 2 aminoethylphosphonate pyruvate transaminase (EC 2.6.1.37), encoded by III_RS19945.

Indole alkaloid biosynthesis
- 17-O-Acetylnorajmaline + NADP+ ⇌ 1,2-Dihydrovomilenine + 2 H+ + NADPH in the cytosol. 17-O-acetylnorajmaline:NADP+ oxidoreductase, encoded by WP_002168810.1 or WP_002168521.1.

Atrazine degradation
- Biuret + H2O ⇌ Allophanate + Ammonium in the cytosol. biuret amidohydrolase, encoded by WP_002014846.1 or III_RS07650 or III_RS08190 or WP_002014496.1.
- Biuret + H2O + H+ ⇌ CO2 + Ammonium + Urea in the cytosol. Biuret amidohydrolase, encoded by III_RS07650 or WP_002014846.1 or WP_002014496.1 or III_RS08190.

C5-branched dibasic acid metabolism
- (3S)-Citryl-CoA ⇌ Acetyl-CoA + H+ + Oxaloacetate in the cytosol. (3S)-citryl-CoA oxaloacetate-lyase (acetyl-CoA-forming), encoded by III_RS00035.

Oxidative phosphorylation
- 4 H+ [cytosol] + 0.5 O2 [cytosol] + Ubiquinol-8 [cytosol] → H2O [cytosol] + 4 H+ [extracellular space] + Ubiquinone-8 [cytosol]. Cytochrome Cbb3 oxidase (Ubiquinol) (EC 1.10.3.10), encoded by 1053227.3.1578_5.peg or 1053227.3.1579_6.peg or 1053227.3.1580_7.peg or 1053227.3.1581_8.peg.
- H2O + Diphosphate → H+ + 2 phosphate in the cytosol. Inorganic Diphosphatase (EC 3.6.1.1), encoded by III_RS13285 or WP_002032629.1.

Nicotine degradation
- 2,3-Dimethylmalate ⇌ Propionate + Pyruvate in the cytosol. 2,3-Dimethylmalate pyruvate-lyase, encoded by WP_002089233.1.

tRNA Charging
- L-Glutamyl-tRNA(Glu) + H+ + NADPH → L-Glutamate 1-semialdehyde + NADP+ + tRNA (Glu) in the cytosol. glutamyl-tRNA reductase (EC 1.2.1.70), encoded by III_RS05225 or WP_002129273.1.
- ATP + L-glutamate + tRNA (Glu) → AMP + L-Glutamyl-tRNA(Glu) + Diphosphate in the cytosol. Glutamyl-tRNA synthetase (EC 6.1.1.17), encoded by III_RS25770.

Arachidonic acid metabolism
- 5(S)-HPETE(1-) + 2 Reduced glutathione → 5(S)-HETE + Oxidized glutathione + H2O in the cytosol. Glutathione Peroxidase (EC 1.11.1.9), encoded by WP_002127083.1.

Biosynthesis of siderophore group nonribosomal peptides
- H2O + Isochorismate → 2,3-Dihydro-2,3-dihydroxybenzoate + Pyruvate in the cytosol. isochorismatase (EC 3.3.2.1), encoded by WP_002168833.1 or WP_002127870.1 or III_RS12655 or WP_002012770.1 or WP_002168763.1 or WP_002012695.1 or III_RS24690 or III_RS18675 or WP_002130738.1 or WP_033713130.1 or III_RS06225 or WP_002169287.1 or III_RS02250 or III_RS12650.
- Isochorismate → Pyruvate + Salicylic acid, o-Hydroxybenzoic acid in the cytosol. Isochorismate pyruvate-lyase (salicylate-forming) (EC 4.1.99.-), encoded by III_RS06480 or WP_002169708.1 or WP_002067092.1 or III_RS27925.

Taurine and hypotaurine metabolism
- L-cysteate(1-) + H+ → CO2 + Taurine in the cytosol. 3-Sulfoalanine Carboxy-Lyase (EC 4.1.1.15, 4.1.1.29), encoded by WP_002130200.1 or III_RS07715 or WP_002128878.1.
- L-arginine + Taurine ⇌ Ornithine + Taurocyamine in the cytosol. L-arginine:taurine amidinotransferase, encoded by III_RS23110 or III_RS10590.

Histone phosphorylation
- Protein serine ⇌ [Protein]-D-serine in the cytosol. [Protein]-L-serine epimerase, encoded by III_RS05140 or WP_002015338.1.
- ATP + Protein histidine → ADP + H+ + Protein N-pros-phosphohistidine in the cytosol. ATP:protein-L-histidine N(pi)-phosphotransferase, encoded by III_RS04475 or WP_002015546.1.

Limonene and pinene degradation
- cis-2-Methyl-5-isopropylhexa-2,5-dienal + H2O + NAD+ ⇌ cis-2-Methyl-5-isopropylhexa-2,5-dienoic acid + 2 H+ + NADH in the cytosol. cis-2-Methyl-5-isopropylhexa-2,5-dienal dehydrogenase, encoded by III_RS08525 or WP_002014577.1 or III_RS15160 or WP_002168402.1.
- H2O + NAD+ + trans-2-Methyl-5-isopropylhexa-2,5-dienal ⇌ 2 H+ + NADH + trans-2-Methyl-5-isopropylhexa-2,5-dienoic acid in the cytosol. trans-2-Methyl-5-isopropylhexa-2,5-dienal dehydrogenase, encoded by WP_002014577.1 or III_RS08525 or WP_002168402.1 or III_RS15160.

Primary amine metabolism
- H2O + N-Methyl-2-oxoglutaramate ⇌ 2-Oxoglutarate + methylammonium in the cytosol. N-Methyl-2-oxoglutaramate methylamidohydrolase, encoded by WP_002169063.1 or WP_002167668.1 or WP_002168569.1 or WP_002168623.1.

Naphthalene degradation
- 2-Methylnaphthalene + Fumarate → Naphthyl-2-methyl-succinic acid in the cytosol. Spore photoproduct lyase (EC 4.1.99.-), encoded by WP_002169708.1 or WP_002067092.1 or III_RS06480 or III_RS27925.
- Naphthyl-2-methyl-succinic acid + Succinyl-CoA ⇌ Naphthyl-2-methyl-succinyl-CoA + Succinate in the cytosol. Acetyl-CoA:acetoacetyl-CoA transferase, alpha subunit (EC 2.8.3.8) (EC 2.8.3.-), encoded by III_RS15750 and III_RS15755.

Cyanoamino acid metabolism
- (Z)-Phenylacetaldehyde oxime ⇌ Benzyl cyanide + H2O in the cytosol. (Z)-phenylacetaldehyde-oxime hydro-lyase, encoded by III_RS16625 or III_RS24975 or WP_002127023.1 or WP_002124821.1.

Aminophosphonate metabolism
- H2O + Phosphonoacetaldehyde → Acetaldehyde + phosphate in the cytosol. phosphonoacetaldehyde hydrolase (EC 3.11.1.1), encoded by WP_002168849.1 or III_RS19950.

Bile acid synthesis
- choloyl-CoA(4-) + H2O → Cholate + CoA + H+ in the cytosol. Palmitoyl Coenzyme A Hydrolase, encoded by III_RS15545 or WP_002168444.1.
- NAD+ + 5beta-cholestane-3alpha,7alpha,26-triol ⇌ H+ + NADH + 3alpha,7alpha-dihydroxy-5beta-cholestan-26-al in the cytosol. Alcohol Dehydrogenase Bile Acid Biosynthesis, encoded by WP_002127619.1 or WP_002168276.1 or III_RS05690 or WP_002167885.1 or III_RS15870 or WP_002168486.1 or III_RS13925.

Lipoate metabolism
- ATP + Lipoate ⇌ lipoyl-AMP(1-) + Diphosphate in the cytosol. RE1944 (EC 2.3.1.65), encoded by III_RS21075.

Carbon fixation in photosynthetic organisms
- H2O + Sedoheptulose 1,7-bisphosphate → phosphate + Sedoheptulose 7-phosphate in the cytosol. Sedoheptulose 1,7-bisphosphate 1-phosphohydrolase, encoded by WP_002168813.1.

Others
- ATP + Dephospho-CoA + H+ ⇌ Adenine + 2-(5-triphosphoribosyl)-3-dephospho-CoA in the cytosol. triphosphoribosyl-dephospho-CoA synthase, encoded by WP_002034907.1 or III_RS08065 or III_RS01180.
- H2O + Peptide-L-methionine + Oxidized thioredoxin ⇌ Peptide-L-methionine (R)-S-oxide + Reduced thioredoxin in the cytosol. Peptide-methionine thioredoxin-disulfide S-oxidoreductase, encoded by III_RS00605.